Path2Models BMID000000142259: Citrate cycle (TCA cycle)
Organism: Edwardsiella tarda C07-087
25 reactions and 37 genes.
The model assigns no subsystems; reactions are grouped by the KEGG pathway of their KEGG reaction, so a group may be only a fragment of its pathway. Arrows are two-way because the pipeline did not curate directions.

1. oxalosuccinate carboxy-lyase (2-oxoglutarate-forming), EC 1.1.1.41, 1.1.1.42, 4.1.1.-
   H(+) + oxalatosuccinate(3-) <=> CO(2) + 2-oxoglutarate  (intracellular)
   Genes: ETAC_09740

2. R00621, EC 1.2.4.2
   2 H(+) + 2-oxoglutarate + Thiamine diphosphate <=> CO(2) + 3-Carboxy-1-hydroxypropyl-ThPP  (intracellular)
   Genes: ETAC_12420 or ETAC_03205 or ETAC_12415 or ETAC_16715

3. R03316, EC 1.2.4.2
   [Dihydrolipoyllysine-residue succinyltransferase] S-succinyldihydrolipoyllysine + Thiamine diphosphate <=> 3-Carboxy-1-hydroxypropyl-ThPP + Enzyme N6-(lipoyl)lysine  (intracellular)
   Genes: ETAC_12420 or ETAC_03205 or ETAC_12415 or ETAC_16715

4. R03270, EC 1.2.4.1
   H(+) + [Dihydrolipoyllysine-residue acetyltransferase] S-acetyldihydrolipoyllysine + Thiamine diphosphate <=> 2-Hydroxyethyl-ThPP + Enzyme N6-(lipoyl)lysine  (intracellular)
   Genes: ETAC_03195 or ETAC_03200 or ETAC_03205 or ETAC_16715

5. pyruvate:thiamin diphosphate acetaldehydetransferase (decarboxylating), EC 1.2.4.1, 2.2.1.6, 4.1.1.1
   H(+) + H(+) + pyruvate + Thiamine diphosphate <=> CO(2) + 2-Hydroxyethyl-ThPP  (intracellular)
   Genes: ETAC_03195 or ETAC_00300 or ETAC_00305 or ETAC_03025 or ETAC_03030 or ETAC_03200 or ETAC_03205 or ETAC_16715

6. ATP:oxaloacetate carboxy-lyase (transphosphorylating;phosphoenolpyruvate-forming), EC 4.1.1.49
   CO(2) + ADP + phosphoenolpyruvate <=> ATP + oxaloacetate  (intracellular)
   Genes: ETAC_15635 or ETAC_16745

7. acetyl-CoA:oxaloacetate C-acetyltransferase (thioester-hydrolysing), EC 2.3.3.1, 2.3.3.3, 4.1.3.7
   H2O + acetyl-CoA(4-) + oxaloacetate <=> H(+) + CoA + citrate  (intracellular)
   Genes: ETAC_12445 or ETAC_00940 or ETAC_00945 or ETAC_00950

8. citrate hydro-lyase (cis-aconitate-forming), EC 4.2.1.3, 4.2.1.4
   H2O + cis-aconitate(3-) <=> citrate  (intracellular)
   Genes: ETAC_03215

9. acetyl-CoA:oxaloacetate C-acetyltransferase [(pro-S)-carboxymethyl-forming, ADP-phosphorylating], EC 2.3.3.8, 4.1.3.6
   CoA + citrate + ATP <=> acetyl-CoA(4-) + oxaloacetate + ADP + phosphate  (intracellular)
   Genes: ETAC_12445 or ETAC_00940 or ETAC_00945 or ETAC_00950

10. acetyl-CoA:enzyme N6-(dihydrolipoyl)lysine S-acetyltransferase, EC 2.3.1.12
   dihydrolipoylprotein + acetyl-CoA(4-) <=> CoA + [Dihydrolipoyllysine-residue acetyltransferase] S-acetyldihydrolipoyllysine  (intracellular)
   Genes: ETAC_03200 or ETAC_03195 or ETAC_03205 or ETAC_16715

11. pyruvate:ferredoxin 2-oxidoreductase (CoA-acetylating), EC 1.2.7.-, 1.2.7.1
   H(+) + CO(2) + reduced ferredoxin + acetyl-CoA(4-) <=> CoA + oxidized ferredoxin + pyruvate  (intracellular)
   Genes: ETAC_02010 or ETAC_03195 or ETAC_03200 or ETAC_03205 or ETAC_04290 or ETAC_04360 or ETAC_10355 or ETAC_16715 or ETAC_08170 or ETAC_12055

12. 2-oxoglutarate:ferredoxin oxidoreductase (decarboxylating), EC 1.2.7.3
   2 H(+) + CO(2) + 2 reduced ferredoxin + succinyl-CoA(5-) <=> CoA + 2 oxidized ferredoxin + 2-oxoglutarate  (intracellular)
   Genes: ETAC_03205 or ETAC_12415 or ETAC_12420 or ETAC_16715

13. Isocitrate:NAD+ oxidoreductase (decarboxylating), EC 1.1.1.286, 1.1.1.41
   NAD(+) + isocitrate(3-) <=> NADH(2-) + CO(2) + 2-oxoglutarate  (intracellular)
   Genes: ETAC_09740

14. GTP:oxaloacetate carboxy-lyase (adding GTP;phosphoenolpyruvate-forming), EC 4.1.1.32
   H(+) + oxaloacetate + GTP <=> CO(2) + GDP(2-) + phosphoenolpyruvate  (intracellular)
   Genes: ETAC_15635 or ETAC_16745

15. ITP:oxaloacetate carboxy-lyase (adding ITP; phosphoenolpyruvate-forming), EC 4.1.1.32, 4.1.1.49
   H(+) + CO(2) + phosphoenolpyruvate + IDP <=> ITP(3-) + oxaloacetate  (intracellular)
   Genes: ETAC_15635 or ETAC_16745

16. Succinate:CoA ligase (IDP-forming), EC 6.2.1.4
   H(+) + phosphate + IDP + succinyl-CoA(5-) <=> CoA + succinate(2-) + ITP(3-)  (intracellular)
   Genes: ETAC_12405 or ETAC_12410

17. Succinate:CoA ligase (ADP-forming), EC 6.2.1.4, 6.2.1.5
   ADP + phosphate + succinyl-CoA(5-) <=> CoA + succinate(2-) + ATP  (intracellular)
   Genes: ETAC_12405 or ETAC_12410

18. Succinate:CoA ligase (GDP-forming), EC 6.2.1.4
   H(+) + CoA + succinate(2-) + GTP <=> GDP(2-) + phosphate + succinyl-CoA(5-)  (intracellular)
   Genes: ETAC_12405 or ETAC_12410

19. succinyl-CoA:enzyme N6-(dihydrolipoyl)lysine S-succinyltransferase, EC 2.3.1.61
   dihydrolipoylprotein + succinyl-CoA(5-) <=> CoA + [Dihydrolipoyllysine-residue succinyltransferase] S-succinyldihydrolipoyllysine  (intracellular)
   Genes: ETAC_12415 or ETAC_03205 or ETAC_12420 or ETAC_16715

20. Succinate:ubiquinone oxidoreductase, EC 1.3.5.1
   succinate(2-) + Ubiquinone <=> Ubiquinol + fumarate(2-)  (intracellular)
   Genes: ETAC_01455 or ETAC_01460 or ETAC_01465 or ETAC_01470 or ETAC_12425 or ETAC_12430 or ETAC_12435 or ETAC_12440

21. (S)-malate hydro-lyase (fumarate-forming), EC 4.2.1.2
   H2O + fumarate(2-) <=> (S)-malate  (intracellular)
   Genes: ETAC_07845 or ETAC_10045

22. (S)-malate:NAD+ oxidoreductase, EC 1.1.1.299, 1.1.1.37, 1.1.1.38
   H(+) + NADH(2-) + oxaloacetate <=> NAD(+) + (S)-malate  (intracellular)
   Genes: ETAC_01705

23. enzyme N6-(dihydrolipoyl)lysine:NAD+ oxidoreductase, EC 1.8.1.4
   H(+) + NADH(2-) + Enzyme N6-(lipoyl)lysine <=> dihydrolipoylprotein + NAD(+)  (intracellular)
   Genes: ETAC_03205 or ETAC_16715 or ETAC_12415 or ETAC_12420 or ETAC_03195 or ETAC_03200

24. Isocitrate:NADP+ oxidoreductase, EC 1.1.1.42
   H(+) + oxalatosuccinate(3-) + NADPH <=> NADP(+) + isocitrate(3-)  (intracellular)
   Genes: ETAC_09740

25. isocitrate hydro-lyase (cis-aconitate-forming), EC 4.2.1.3
   H2O + cis-aconitate(3-) <=> isocitrate(3-)  (intracellular)
   Genes: ETAC_03215

Genes: ETAC_03195, ETAC_00300, ETAC_00305, ETAC_03025, ETAC_03030, ETAC_03200, ETAC_03205, ETAC_16715, ETAC_12415, ETAC_12420, ETAC_15635, ETAC_16745, ETAC_12405, ETAC_12410, ETAC_09740, ETAC_07845, ETAC_10045, ETAC_03215, ETAC_12445, ETAC_00940, ETAC_00945, ETAC_00950, ETAC_01705, ETAC_02010, ETAC_04290, ETAC_04360, ETAC_10355, ETAC_08170, ETAC_12055, ETAC_01455, ETAC_01460, ETAC_01465, ETAC_01470, ETAC_12425, ETAC_12430, ETAC_12435, ETAC_12440